Pyrimidine metabolism in Thomasclavelia spiroformis DSM 1552
Subsystem of . (ModelSEED/MicrobiomeNotebooks), a genome-scale metabolic model of Thomasclavelia spiroformis DSM 1552. It holds 32 reactions and 29 genes.
The model file names no subsystems; reactions are grouped by the subsystem or pathway that their identifiers have in BiGG, VMH, KEGG or MetaCyc, so a group may be only a fragment of its pathway.

reaction | equation | compartment | EC | gene rule | PMID
ATP:CMP phosphotransferase | ATP + CMP + H+ ⇌ ADP + CDP | cytosol | 2.7.4.14, 2.7.4.25 | IKAFOJ_01330 or IKAFOJ_02440 | -
ATP:CDP phosphotransferase | ATP + CDP → ADP + CTP | cytosol | 2.7.4.6 | - | -
2'-Deoxyuridine 5'-triphosphate:oxydized-thioredoxin 2'-oxidoreductase | CTP + trdrd → H2O + dCTP + trdox | cytosol | 1.17.4.2 | IKAFOJ_00760 or IKAFOJ_03570 or IKAFOJ_10370 | -
NADPH:oxidized-thioredoxin oxidoreductase | NADPH + H+ + trdox ⇌ NADP + trdrd | cytosol | 1.6.4.5, 1.8.1.9 | IKAFOJ_00635 or IKAFOJ_02705 | -
2'-Deoxyuridine 5'-triphosphate:oxydized-thioredoxin 2'-oxidoreductase | UTP + trdrd → H2O + dUTP + trdox | cytosol | 1.17.4.2 | IKAFOJ_00760 or IKAFOJ_03570 or IKAFOJ_10370 | -
dUTP nucleotidohydrolase | H2O + dUTP → PPi + 2 H+ + dUMP | cytosol | 3.6.1.19, 3.6.1.23 | IKAFOJ_00740 | -
ATP:dUMP phosphotransferase | ATP + H+ + dUMP ⇌ ADP + dUDP | cytosol | 2.7.4.4, 2.7.4.9 | IKAFOJ_00090 | -
5,10-Methylenetetrahydrofolate:dUMP C-methyltransferase | 5-10-Methylenetetrahydrofolate + dUMP → dTMP + Dihydrofolate | cytosol | 2.1.1.45 | IKAFOJ_03285 | -
ATP:dTMP phosphotransferase | ATP + H+ + dTMP ⇌ ADP + dTDP | cytosol | 2.7.4.12, 2.7.4.13, 2.7.4.9 | IKAFOJ_00090 | -
ATP:dTDP phosphotransferase | ATP + dTDP → ADP + TTP | cytosol | 2.7.4.6 | - | -
ATP:dCMP phosphotransferase | ATP + H+ + dCMP ⇌ ADP + dCDP | cytosol | 2.7.4.14, 2.7.4.25 | IKAFOJ_01330 or IKAFOJ_02440 | -
dCMP aminohydrolase | H2O + H+ + dCMP → NH3 + dUMP | cytosol | 3.5.4.12 | IKAFOJ_07635 | -
(S)-Dihydroorotate amidohydrolase | H2O + S-Dihydroorotate ⇌ H+ + N-Carbamoyl-L-aspartate | cytosol | 3.5.2.3 | IKAFOJ_02980 | -
thymidine:phosphate deoxy-alpha-D-ribosyltransferase | Phosphate + Thymidine ⇌ Thymine + deoxyribose-1-phosphate | cytosol | 2.4.2.2, 2.4.2.4 | IKAFOJ_03760 | -
deoxyuridine:orthophosphate 2-deoxy-D-ribosyltransferase | Phosphate + Deoxyuridine ⇌ Uracil + deoxyribose-1-phosphate | cytosol | 2.4.2.1, 2.4.2.23, 2.4.2.3 | IKAFOJ_04235 or IKAFOJ_10220 or IKAFOJ_03760 | -
UMP:diphosphate phospho-alpha-D-ribosyltransferase | Uracil + PRPP → PPi + H+ + UMP | cytosol | 2.4.2.9 | IKAFOJ_00360 | -
ATP:UMP phosphotransferase | ATP + H+ + UMP ⇌ ADP + UDP | cytosol | 2.7.4.14, 2.7.4.22, 2.7.4.4 | IKAFOJ_06135 | -
Uridine:phosphate alpha-D-ribosyltransferase | Phosphate + Uridine ⇌ Uracil + Ribose 1-phosphate | cytosol | 2.4.2.2, 2.4.2.3 | IKAFOJ_03760 | -
Cytidine:orthophosphate alpha-D-ribosyltransferase | Phosphate + Cytidine ⇌ Cytosine + Ribose 1-phosphate | cytosol | 2.4.2.2 | IKAFOJ_03760 | -
hydrogen-carbonate:L-glutamine amido-ligase (ADP-forming, carbamate-phosphorylating) | H2O + 2 ATP + L-Glutamine + H2CO3 → 2 ADP + Phosphate + L-Glutamate + 2 H+ + Carbamoylphosphate | cytosol | 6.3.5.5 | IKAFOJ_05185 and (IKAFOJ_05190 or IKAFOJ_10850) | -
Carbamoyl-phosphate:L-aspartate carbamoyltransferase | L-Aspartate + Carbamoylphosphate → Phosphate + H+ + N-Carbamoyl-L-aspartate | cytosol | 2.1.3.2 | IKAFOJ_02975 | -
(S)-dihydroorotate:NAD+ oxidoreductase | NAD + S-Dihydroorotate ⇌ NADH + H+ + Orotate | cytosol | 1.3.1.14, 1.3.3.2 | IKAFOJ_02985 or IKAFOJ_02990 | -
Orotidine-5'-phosphate:diphosphate phospho-alpha-D-ribosyl-transferase | PRPP + Orotate → PPi + H+ + Orotidylic acid | cytosol | 2.4.2.10 | IKAFOJ_08415 | -
orotidine-5'-phosphate carboxy-lyase (UMP-forming) | H+ + Orotidylic acid → CO2 + UMP | cytosol | 4.1.1.23 | IKAFOJ_08420 | -
ATP:thymidine 5'-phosphotransferase | ATP + Thymidine → ADP + H+ + dTMP | cytosol | 2.7.1.21 | IKAFOJ_00810 | -
Deoxycytidine aminohydrolase | H2O + H+ + Deoxycytidine → NH3 + Deoxyuridine | cytosol | 3.5.4.14, 3.5.4.5 | IKAFOJ_03615 or IKAFOJ_04920 or IKAFOJ_07635 | -
ATP:deoxyuridine 5'-phosphotransferase | ATP + Deoxyuridine → ADP + H+ + dUMP | cytosol | 2.7.1.21 | IKAFOJ_00810 | -
Cytidine aminohydrolase | H2O + H+ + Cytidine → NH3 + Uridine | cytosol | 3.5.4.5 | IKAFOJ_03615 or IKAFOJ_04920 or IKAFOJ_07635 | -
UDP-glucose glucophosphohydrolase | H2O + UDP-glucose → 2 H+ + Glucose-1-phosphate + UMP | cytosol | 3.6.1.45, 3.6.1.8, 3.6.1.9 | - | -
ATP:UDP phosphotransferase | ATP + UDP → ADP + UTP | cytosol | 2.7.4.6 | - | -
UTP:L-glutamine amido-ligase (ADP-forming) | H2O + ATP + L-Glutamine + UTP → ADP + Phosphate + L-Glutamate + CTP + 2 H+ | cytosol | 6.3.4.2 | IKAFOJ_05175 | -
UTP:ammonia ligase(ADP-forming) | ATP + NH3 + UTP → ADP + Phosphate + CTP + 2 H+ | cytosol | 6.3.4.2 | IKAFOJ_05175 | -